One subsystem of Generic genome-scale metabolic model of Homo sapiens (vttresearch/Comp2GPR), a genome-scale metabolic model of Homo sapiens: 5 reactions and 4 genes.
The model file names no subsystems; reactions are grouped by the subsystem or pathway that their identifiers have in BiGG, VMH, KEGG or MetaCyc, so a group may be only a fragment of its pathway.

1. citrate hydro-lyase (cis-aconitate-forming), EC 4.2.1.3
   cis-aconitate + H2O <-> citrate  (mitochondria)
   Genes: ACO2
   Evidence: PMID 15263083, 16511074
   Rhea 10231, 10228; KEGG R01325; MetaNetX MNXR154367

2. isocitrate hydro-lyase (cis-aconitate-forming), EC 4.2.1.3
   cis-aconitate + H2O <-> isocitrate  (mitochondria)
   Genes: ACO2
   Evidence: PMID 15263083, 16511074
   Rhea 22144; KEGG R01900; MetaNetX MNXR191427

3. oxoglutarate dehydrogenase (succinyl-transferring) (AKG), EC 1.2.4.2
   AKG + H+ + thiamin-PP -> 3-carboxy-1-hydroxypropyl-ThPP + CO2  (mitochondria)
   Genes: OGDH or DHTKD1
   Evidence: PMID 10676873, 3207422, 32160276
   KEGG R00621; MetaNetX MNXR105310

4. oxoglutarate dehydrogenase (succinyl-transferring), EC 1.2.4.2
   3-carboxy-1-hydroxypropyl-ThPP + lipoamide -> S-succinyldihydrolipoamide + thiamin-PP  (mitochondria)
   Genes: OGDH or DHTKD1
   Evidence: PMID 10676873, 32160276
   KEGG R03316; MetaNetX MNXR105357, MNXR108089

5. succinyl-CoA:enzyme N6-(dihydrolipoyl)lysine S-succinyltransferase, EC 2.3.1.61
   CoA + S-succinyldihydrolipoamide <-> dihydrolipoamide + succinyl-CoA  (mitochondria)
   Genes: DLST
   Evidence: PMID 8076640, 9620315, 32160276
   Rhea 15216, 15213; KEGG R02570; MetaNetX MNXR107585, MNXR95656

Genes: OGDH, DHTKD1, ACO2, DLST

Subsystem: Citrate cycle (TCA cycle)